One subsystem of lb-wt_stationary_phaseContext_Model (extrevaro/e-merlin), a genome-scale metabolic model of Pseudomonas putida KT2440: 129 reactions and 10 genes.
The model file names no subsystems; reactions are grouped by the subsystem or pathway that their identifiers have in BiGG, VMH, KEGG or MetaCyc, so a group may be only a fragment of its pathway.

1. 3 Hydroxyacyl ACPCoA Transacylase
   (R)-3-Hydroxydecanoyl-[acyl-carrier protein] + Coenzyme A <-> (R)-Hydroxydecanoyl-CoA + Acyl carrier protein  (cytosol)
   Genes: PP_1408

2. 3 Hydroxyacyl ACPCoA Transacylase
   (R)-3-Hydroxydodecanoyl-[acyl-carrier protein] + Coenzyme A <-> (R)-3-Hydroxydodecanoyl-CoA + Acyl carrier protein  (cytosol)
   Genes: PP_1408

3. 3 Hydroxyacyl ACPCoA Transacylase
   (R)-3-hydroxy-cis-dodec-5-enoyl-[acyl-carrier protein] + Coenzyme A <-> (R)-Hydroxydodecanoyl-5-en-CoA + Acyl carrier protein  (cytosol)
   Genes: PP_1408

4. 3 Hydroxyacyl ACPCoA Transacylase
   (R)-3-Hydroxytetradecanoyl-[acyl-carrier protein] + Coenzyme A <-> Acyl carrier protein + (R)-3-hydroxytetradecanoyl-coa  (cytosol)
   Genes: PP_1408

5. 3 Hydroxyacyl ACPCoA Transacylase
   (R)-3-hydroxy-cis-myristol-7-eoyl-[acyl-carrier protein] + Coenzyme A <-> (R)-3-hydroxy-cis-myristol-7-eoyl-CoA + Acyl carrier protein  (cytosol)
   Genes: PP_1408

6. 3 Hydroxyacyl ACPCoA Transacylase
   (R)-3-Hydroxyhexanoyl-[acyl-carrier protein] + Coenzyme A <-> (R)-Hydroxyhexanoyl-CoA + Acyl carrier protein  (cytosol)
   Genes: PP_1408

7. 3 Hydroxyacyl ACPCoA Transacylase
   (R)-3-Hydroxyoctanoyl-[acyl-carrier protein] + Coenzyme A <-> Acyl carrier protein + (R)-Hydroxyoctanoyl-CoA  (cytosol)
   Genes: PP_1408

8. Poly  3 hydroxyalkanoate  polymerase
   Pre existent Polyhydroxyalkanoate granule + (R)-Hydroxyoctanoyl-CoA -> C80 Medium chain length aliphatic Polyhydroxyalkanoate + Coenzyme A  (cytosol)
   Genes: PP_5003 or PP_5005

9. Poly 3 hydroxyalkanoate depolymerase  C80
   C80 Medium chain length aliphatic Polyhydroxyalkanoate + H2O -> Pre existent Polyhydroxyalkanoate granule + 3 hydroxyoctanoic acid + H+  (cytosol)
   Genes: PP_5004

10. Poly  3 hydroxyalkanoate  polymerase
   Pre existent Polyhydroxyalkanoate granule + (R)-Hydroxydecanoyl-CoA -> C100 Medium chain length aliphatic Polyhydroxyalkanote + Coenzyme A  (cytosol)
   Genes: PP_5003 or PP_5005

11. Poly 3 hydroxyalkanoate depolymerase  C100
   C100 Medium chain length aliphatic Polyhydroxyalkanote + H2O -> Pre existent Polyhydroxyalkanoate granule + 3 hydroxydecanoic acid + H+  (cytosol)
   Genes: PP_5004

12. Poly  3 hydroxyalkanoate  polymerase
   Pre existent Polyhydroxyalkanoate granule + 3 Hydroxy 4Z decenoyl CoA -> C101 Medium chain length aliphatic Polyhydroxyalkanote + Coenzyme A  (cytosol)
   Genes: PP_5003 or PP_5005

13. Poly 3 hydroxyalkanoate depolymerase  C101
   C101 Medium chain length aliphatic Polyhydroxyalkanote + H2O -> Pre existent Polyhydroxyalkanoate granule + 3 Hydroxy 4Z decenic acid + H+  (cytosol)
   Genes: PP_5004

14. Poly  3 hydroxyalkanoate  polymerase
   Pre existent Polyhydroxyalkanoate granule + (R)-3-Hydroxydodecanoyl-CoA -> C120 Medium chain length Polyhydroxyalkanoate + Coenzyme A  (cytosol)
   Genes: PP_5003

15. Poly 3 hydroxyalkanoate depolymerase  C120
   C120 Medium chain length Polyhydroxyalkanoate + H2O -> Pre existent Polyhydroxyalkanoate granule + 3 Hydroxydodecanoic acid + H+  (cytosol)
   Genes: PP_5004

16. Poly  3 hydroxyalkanoate  polymerase
   Pre existent Polyhydroxyalkanoate granule + (R)-Hydroxydodecanoyl-5-en-CoA -> C121 Medium chain length Polylydroxyalkanoate + Coenzyme A  (cytosol)
   Genes: PP_5003

17. Poly 3 hydroxyalkanoate depolymerase  C121
   C121 Medium chain length Polylydroxyalkanoate + H2O -> Pre existent Polyhydroxyalkanoate granule + 3 Hydroxydodecanoic 5 en acid + H+  (cytosol)
   Genes: PP_5004

18. Poly  3 hydroxyalkanoate  polymerase
   Pre existent Polyhydroxyalkanoate granule + 3 hydroxy 6Z dodedecenyl CoA -> C121d5 Medium chain length Polyhydroxyalkanoate + Coenzyme A  (cytosol)
   Genes: PP_5003

19. Poly 3 hydroxyalkanoate depolymerase  C121d6
   C121d5 Medium chain length Polyhydroxyalkanoate + H2O -> Pre existent Polyhydroxyalkanoate granule + 3 Hydroxydodecanoic 6 en acid + H+  (cytosol)
   Genes: PP_5004

20. Poly  3 hydroxyalkanoate  polymerase
   Pre existent Polyhydroxyalkanoate granule + (R)-3-hydroxytetradecanoyl-coa -> C140 Medium chain length Polylydroxyalkanoate + Coenzyme A  (cytosol)
   Genes: PP_5003

21. Poly 3 hydroxyalkanoate depolymerase  C140
   C140 Medium chain length Polylydroxyalkanoate + H2O -> 3 Hydroxytetradecanoic acid + Pre existent Polyhydroxyalkanoate granule + H+  (cytosol)
   Genes: PP_5004

22. Poly  3 hydroxyalkanoate  polymerase
   Pre existent Polyhydroxyalkanoate granule + (R)-3-hydroxy-cis-myristol-7-eoyl-CoA -> C141 Medium chain length Polyhydroxyalkanoate + Coenzyme A  (cytosol)
   Genes: PP_5003

23. Poly 3 hydroxyalkanoate depolymerase  C141
   C141 Medium chain length Polyhydroxyalkanoate + H2O -> Pre existent Polyhydroxyalkanoate granule + 3 hydroxy cis myristol 7 en + H+  (cytosol)
   Genes: PP_5004

24. Poly  3 hydroxyalkanoate  polymerase
   3 hydroxy 5Z tetradecenyl CoA + Pre existent Polyhydroxyalkanoate granule -> C141 Medium chain length Polyhydroxyalkanoate cis 5 + Coenzyme A  (cytosol)
   Genes: PP_5003

25. Poly 3 hydroxyalkanoate depolymerase  C141
   C141 Medium chain length Polyhydroxyalkanoate cis 5 + H2O -> 3 hydroxy 5Z tetradecenic acid + Pre existent Polyhydroxyalkanoate granule + H+  (cytosol)
   Genes: PP_5004

26. Poly  3 hydroxyalkanoate  polymerase
   3 hydroxy 5Z 8Z tetradecedienyl CoA + Pre existent Polyhydroxyalkanoate granule -> C142 Medium chain length Polyhydroxyalkanoate + Coenzyme A  (cytosol)
   Genes: PP_5003

27. Poly 3 hydroxyalkanoate depolymerase  C142
   C142 Medium chain length Polyhydroxyalkanoate + H2O -> 3 hydroxy 5Z 8Z tetradecedienic acid + Pre existent Polyhydroxyalkanoate granule + H+  (cytosol)
   Genes: PP_5004

28. Poly  3 hydroxyalkanoate  polymerase
   Pre existent Polyhydroxyalkanoate granule + (R)-Hydroxyhexanoyl-CoA -> C60 Medium chain length aliphatic Polyhydroxyalkanoate + Coenzyme A  (cytosol)
   Genes: PP_5003 or PP_5005

29. Poly 3 hydroxyalkanoate depolymerase  C60
   C60 Medium chain length aliphatic Polyhydroxyalkanoate + H2O -> Pre existent Polyhydroxyalkanoate granule + 3 hydroxyhexanoic acid + H+  (cytosol)
   Genes: PP_5004

30. Poly  3 hydroxyalkanoate  polymerase  R 3 Hydroxybutanoyl CoA
   (R)-3-Hydroxybutyryl-CoA + Pre existent Polyhydroxyalkanoate granule -> C40 Medium chain length aliphatic Polyhydroxyalcanoate + Coenzyme A  (cytosol)
   Genes: PP_5003 or PP_5005

31. Poly 3 hydroxyalkanoate depolymerase  C40
   C40 Medium chain length aliphatic Polyhydroxyalcanoate + H2O -> Pre existent Polyhydroxyalkanoate granule + (R)-3-Hydroxybutanoate + H+  (cytosol)
   Genes: PP_5004

32. Poly  3 hydroxyalkanoate  polymerase  R 3 Hydroxypentanoyl CoA
   3 Hydroxpypentoyl CoA + Pre existent Polyhydroxyalkanoate granule -> C50 Medium chain length aliphatic Polyhydroxyalkanoate + Coenzyme A  (cytosol)
   Genes: PP_5003 or PP_5005

33. Poly 3 hydroxyalkanoate depolymerase  C50
   C50 Medium chain length aliphatic Polyhydroxyalkanoate + H2O -> Pre existent Polyhydroxyalkanoate granule + 3 Hydroxypentanoic acid + H+  (cytosol)
   Genes: PP_5004

34. Poly  3 hydroxyalkanoate  polymerase  R 3 Hydroxyheptanoyl CoA
   Pre existent Polyhydroxyalkanoate granule + 3 Hydroxyheptanoyl CoA -> C70 Medium chain length aliphatic Polyhydroxyalkanoate + Coenzyme A  (cytosol)
   Genes: PP_5003 or PP_5005

35. Poly 3 hydroxyalkanoate depolymerase  C70
   C70 Medium chain length aliphatic Polyhydroxyalkanoate + H2O -> Pre existent Polyhydroxyalkanoate granule + 3 hydroxyheptanoic acid + H+  (cytosol)
   Genes: PP_5004

36. Poly  3 hydroxyalkanoate  polymerase  R 3 Hydroxynonanoyl CoA
   Pre existent Polyhydroxyalkanoate granule + 3 Hydroxynonanoyl CoA -> C90 Medium chain length aliphatic Polyhydroxyalkanoate + Coenzyme A  (cytosol)
   Genes: PP_5003 or PP_5005

37. Poly 3 hydroxyalkanoate depolymerase  C90
   C90 Medium chain length aliphatic Polyhydroxyalkanoate + H2O -> Pre existent Polyhydroxyalkanoate granule + 3 hydroxynonanoic acid + H+  (cytosol)
   Genes: PP_5004

38. Poly  3 hydroxyalkanoate  polymerase  R 3 Hydroxyphenyldecanoyl CoA
   Pre existent Polyhydroxyalkanoate granule + 3 Hydroxyphenyldecanoyl CoA -> C100 Medium chain length phenyl Polyhydroxyalkanoate + Coenzyme A  (cytosol)
   Genes: PP_5003

39. Poly 3 hydroxyalkanoate depolymerase  Phenyl C100
   C100 Medium chain length phenyl Polyhydroxyalkanoate + H2O -> Pre existent Polyhydroxyalkanoate granule + 3 Hydroxy 10 phenyldecanoic acid + H+  (cytosol)
   Genes: PP_5004

40. Poly  3 hydroxyalkanoate  polymerase  R 3 Hydroxyphenylbutyryl CoA
   Pre existent Polyhydroxyalkanoate granule + 3 Hydroxyphenylbutanoyl CoA -> C40 Medium chain length phenyl Polyhydroxyalkanoate + Coenzyme A  (cytosol)
   Genes: PP_5003

41. Poly 3 hydroxyalkanoate depolymerase  Phenyl C40
   C40 Medium chain length phenyl Polyhydroxyalkanoate + H2O -> Pre existent Polyhydroxyalkanoate granule + 3 Hydroxyphenylbutanoic acid + H+  (cytosol)
   Genes: PP_5004

42. Poly  3 hydroxyalkanoate  polymerase  R 3 Hydroxyphenylpentanoyl CoA
   Pre existent Polyhydroxyalkanoate granule + 3 Hydroxyphenylpentanoyl CoA -> C50 Medium chaing length phenyl Polyhydroxyalkanoate + Coenzyme A  (cytosol)
   Genes: PP_5003 or PP_5005

43. Poly 3 hydroxyalkanoate depolymerase  Phenyl C50
   C50 Medium chaing length phenyl Polyhydroxyalkanoate + H2O -> Pre existent Polyhydroxyalkanoate granule + 3 Hydroxy 5 phenylpentanoic acic + H+  (cytosol)
   Genes: PP_5004

44. Poly  3 hydroxyalkanoate  polymerase  R 3 Hydroxyphenylhexanoyl CoA
   Pre existent Polyhydroxyalkanoate granule + 3 Hydroxyphenylhexanoyl CoA -> C60 Medium chaing length phenyl Polyhydroxyalkanoate + Coenzyme A  (cytosol)
   Genes: PP_5003

45. Poly 3 hydroxyalkanoate depolymerase  Phenyl C60
   C60 Medium chaing length phenyl Polyhydroxyalkanoate + H2O -> Pre existent Polyhydroxyalkanoate granule + 3 Hydroxy 6 phenylhexanoic acid + H+  (cytosol)
   Genes: PP_5004

46. Poly  3 hydroxyalkanoate  polymerase  R 3 Hydroxyphenylheptanoyl CoA
   Pre existent Polyhydroxyalkanoate granule + 3 Hydroxyphenylheptanoyl CoA -> C70 Medium chain length phenyl Polyhydroxyalkanoate + Coenzyme A  (cytosol)
   Genes: PP_5003

47. Poly 3 hydroxyalkanoate depolymerase  Phenyl C70
   C70 Medium chain length phenyl Polyhydroxyalkanoate + H2O -> Pre existent Polyhydroxyalkanoate granule + 3 Hydroxy 7 phenylheptanoic acid + H+  (cytosol)
   Genes: PP_5004

48. Poly  3 hydroxyalkanoate  polymerase  R 3 Hydroxyphenyloctanoyl CoA
   Pre existent Polyhydroxyalkanoate granule + 3 Hydroxyphenyloctanoyl CoA -> C80 Medium chain length phenyl Polyhydroxyalkanoate + Coenzyme A  (cytosol)
   Genes: PP_5003

49. Poly 3 hydroxyalkanoate depolymerase  Phenyl C80
   C80 Medium chain length phenyl Polyhydroxyalkanoate + H2O -> Pre existent Polyhydroxyalkanoate granule + 3 Hydroxy 8 phenyloctanoic acid + H+  (cytosol)
   Genes: PP_5004

50. Poly  3 hydroxyalkanoate  polymerase  R 3 Hydroxyphenylnonanoyl CoA
   Pre existent Polyhydroxyalkanoate granule + 3 Hydroxyphenylnonanoyl CoA -> C90 Medium chain length phenyl Polyhydroxyalkanoate + Coenzyme A  (cytosol)
   Genes: PP_5003

51. Poly 3 hydroxyalkanoate depolymerase  Phenyl C90
   C90 Medium chain length phenyl Polyhydroxyalkanoate + H2O -> Pre existent Polyhydroxyalkanoate granule + 3 Hydroxy 9 phenylnonanoic acid + H+  (cytosol)
   Genes: PP_5004

52. Poly  3 hydroxyalkanoate  polymerase  R 3 Hydroxyacetylthiobutanoyl CoA
   Pre existent Polyhydroxyalkanoate granule + 3 Hydroxy 4 acetylthiobutanyl CoA -> C40 Medium chain length acetylthio Polyhydroxyalkanoate + Coenzyme A  (cytosol)
   Genes: PP_5003 or PP_5005

53. Poly 3 hydroxyalkanoate depolymerase  Acetylthio C40
   C40 Medium chain length acetylthio Polyhydroxyalkanoate + H2O -> Pre existent Polyhydroxyalkanoate granule + 3 Hydroxy 4 acetylthiobutanoic acid + H+  (cytosol)
   Genes: PP_5004

54. Poly  3 hydroxyalkanoate  polymerase  R 3 Hydroxyacetylthiohexanoyl CoA
   Pre existent Polyhydroxyalkanoate granule + 3 Hydroxy 6 acetylthiohexanoyl CoA -> C60 Medium chain length acetylthio Polyhydroxyalkanoate + Coenzyme A  (cytosol)
   Genes: PP_5003 or PP_5005

55. Poly 3 hydroxyalkanoate depolymerase  Acetylthio C60
   C60 Medium chain length acetylthio Polyhydroxyalkanoate + H2O -> Pre existent Polyhydroxyalkanoate granule + 3 Hydroxy 6acetylthiohexanoic acid + H+  (cytosol)
   Genes: PP_5004

56. R 3 Hydroxyacid Acyl CoA Synthetase  Acetylthio C60
   3 Hydroxy 6acetylthiohexanoic acid + ATP C10H12N5O13P3 + Coenzyme A -> 3 Hydroxy 6 acetylthiohexanoyl CoA + AMP C10H12N5O7P + Diphosphate  (cytosol)
   Genes: PP_4549 or PP_4550

57. 3 hydroxyacyl Coa dehydratase   3R  3 hydroxy 6 acetylthiohexanoyl CoA
   3 Hydroxy 6 acetylthiohexanoyl CoA <-> 6 acetylthiohex 2 enoyl CoA + H2O  (cytosol)
   Genes: PP_4552 or PP_4817

58. R hydroxy acetylthio acyl CoA thioesterase  Acetylthio C60
   3 Hydroxy 6 acetylthiohexanoyl CoA + H2O -> 3 Hydroxy 6acetylthiohexanoic acid + Coenzyme A + H+  (cytosol)
   Genes: PP_4762

59. R 3 Hydroxyacid Acyl CoA Synthetase  Acetylthio C40
   3 Hydroxy 4 acetylthiobutanoic acid + ATP C10H12N5O13P3 + Coenzyme A -> 3 Hydroxy 4 acetylthiobutanyl CoA + AMP C10H12N5O7P + Diphosphate  (cytosol)
   Genes: PP_4549 or PP_4550

60. 3 hydroxyacyl Coa dehydratase   3R  3 hydroxy 4 acetylthiobutanoyl CoA
   3 Hydroxy 4 acetylthiobutanyl CoA <-> 4 acetylthiobut 2 enoyl CoA + H2O  (cytosol)
   Genes: PP_4817

61. R hydroxy acetylthio acyl CoA thioesterase  Acetylthio C40
   3 Hydroxy 4 acetylthiobutanyl CoA + H2O -> 3 Hydroxy 4 acetylthiobutanoic acid + Coenzyme A + H+  (cytosol)
   Genes: PP_4762

62. R 3 Hydroxyacid Acyl CoA Synthetase  Phenyl C90
   3 Hydroxy 9 phenylnonanoic acid + ATP C10H12N5O13P3 + Coenzyme A -> 3 Hydroxyphenylnonanoyl CoA + AMP C10H12N5O7P + Diphosphate  (cytosol)
   Genes: PP_4549 or PP_4550

63. 3 hydroxyacyl Coa dehydratase   3R  3 hydroxyphenylnonanoyl CoA
   3 Hydroxyphenylnonanoyl CoA <-> H2O + Phenyl nona 2 enoyl CoA  (cytosol)
   Genes: PP_4552 or PP_4817

64. R hydroxy phenyl acyl CoA thioesterase  Phenyl C90
   3 Hydroxyphenylnonanoyl CoA + H2O -> 3 Hydroxy 9 phenylnonanoic acid + Coenzyme A + H+  (cytosol)
   Genes: PP_4762

65. R 3 Hydroxyacid Acyl CoA Synthetase  Phenyl C80
   3 Hydroxy 8 phenyloctanoic acid + ATP C10H12N5O13P3 + Coenzyme A -> 3 Hydroxyphenyloctanoyl CoA + AMP C10H12N5O7P + Diphosphate  (cytosol)
   Genes: PP_4549 or PP_4550

66. 3 hydroxyacyl Coa dehydratase   3R  3 hydroxyphenyloctanoyl CoA
   3 Hydroxyphenyloctanoyl CoA <-> H2O + Phenyl octa 2 enoyl CoA  (cytosol)
   Genes: PP_4552 or PP_4817

67. R hydroxy phenyl acyl CoA thioesterase  Phenyl C80
   3 Hydroxyphenyloctanoyl CoA + H2O -> 3 Hydroxy 8 phenyloctanoic acid + Coenzyme A + H+  (cytosol)
   Genes: PP_4762

68. R 3 Hydroxyacid Acyl CoA Synthetase  Phenyl C70
   3 Hydroxy 7 phenylheptanoic acid + ATP C10H12N5O13P3 + Coenzyme A -> 3 Hydroxyphenylheptanoyl CoA + AMP C10H12N5O7P + Diphosphate  (cytosol)
   Genes: PP_4549 or PP_4550

69. 3 hydroxyacyl Coa dehydratase   3R  3 hydroxyphenylheptanoyl CoA
   3 Hydroxyphenylheptanoyl CoA <-> H2O + Phenyl hepta 2 enoyl CoA  (cytosol)
   Genes: PP_4552 or PP_4817

70. R hydroxy phenyl acyl CoA thioesterase  Phenyl C70
   3 Hydroxyphenylheptanoyl CoA + H2O -> 3 Hydroxy 7 phenylheptanoic acid + Coenzyme A + H+  (cytosol)
   Genes: PP_4762

71. R 3 Hydroxyacid Acyl CoA Synthetase  Phenyl C60
   3 Hydroxy 6 phenylhexanoic acid + ATP C10H12N5O13P3 + Coenzyme A -> 3 Hydroxyphenylhexanoyl CoA + AMP C10H12N5O7P + Diphosphate  (cytosol)
   Genes: PP_4549 or PP_4550

72. 3 hydroxyacyl Coa dehydratase   3R  3 hydroxyphenylhexanoyl CoA
   3 Hydroxyphenylhexanoyl CoA <-> H2O + Phenyl hexa 2 enoyl CoA  (cytosol)
   Genes: PP_4552 or PP_4817

73. R hydroxy phenyl acyl CoA thioesterase  Phenyl C60
   3 Hydroxyphenylhexanoyl CoA + H2O -> 3 Hydroxy 6 phenylhexanoic acid + Coenzyme A + H+  (cytosol)
   Genes: PP_4762

74. R 3 Hydroxyacid Acyl CoA Synthetase  Phenyl C50
   3 Hydroxy 5 phenylpentanoic acic + ATP C10H12N5O13P3 + Coenzyme A -> 3 Hydroxyphenylpentanoyl CoA + AMP C10H12N5O7P + Diphosphate  (cytosol)
   Genes: PP_4549 or PP_4550

75. 3 hydroxyacyl Coa dehydratase   3R  3 hydroxyphenylpentanoyl CoA
   3 Hydroxyphenylpentanoyl CoA <-> H2O + Phenyl pent 2 enoyl CoA  (cytosol)
   Genes: PP_4552 or PP_4817

76. R hydroxy phenyl acyl CoA thioesterase  Phenyl C50
   3 Hydroxyphenylpentanoyl CoA + H2O -> 3 Hydroxy 5 phenylpentanoic acic + Coenzyme A + H+  (cytosol)
   Genes: PP_4762

77. R 3 Hydroxyacid Acyl CoA Synthetase  Phenyl C40
   3 Hydroxyphenylbutanoic acid + ATP C10H12N5O13P3 + Coenzyme A -> 3 Hydroxyphenylbutanoyl CoA + AMP C10H12N5O7P + Diphosphate  (cytosol)
   Genes: PP_4549 or PP_4550

78. 3 hydroxyacyl Coa dehydratase   3R  3 hydroxyphenylbutanoyl CoA
   3 Hydroxyphenylbutanoyl CoA <-> H2O + 4 Phenyl but 2 enoyl CoA  (cytosol)
   Genes: PP_4817

79. R hydroxy phenyl acyl CoA thioesterase  Phenyl C40
   3 Hydroxyphenylbutanoyl CoA + H2O -> 3 Hydroxyphenylbutanoic acid + Coenzyme A + H+  (cytosol)
   Genes: PP_4762

80. R 3 Hydroxyacid Acyl CoA Synthetase  Phenyl C100
   3 Hydroxy 10 phenyldecanoic acid + ATP C10H12N5O13P3 + Coenzyme A -> 3 Hydroxyphenyldecanoyl CoA + AMP C10H12N5O7P + Diphosphate  (cytosol)
   Genes: PP_4549 or PP_4550

81. 3 hydroxyacyl Coa dehydratase   3R  3 hydroxyphenyldecanoyl CoA
   3 Hydroxyphenyldecanoyl CoA <-> H2O + Phenyl deca 2 enoyl CoA  (cytosol)
   Genes: PP_4817

82. R hydroxy phenyl acyl CoA thioesterase  Phenyl C100
   3 Hydroxyphenyldecanoyl CoA + H2O -> 3 Hydroxy 10 phenyldecanoic acid + Coenzyme A + H+  (cytosol)
   Genes: PP_4762

83. R 3 Hydroxyacid Acyl CoA Synthetase  C90
   3 hydroxynonanoic acid + ATP C10H12N5O13P3 + Coenzyme A -> 3 Hydroxynonanoyl CoA + AMP C10H12N5O7P + Diphosphate  (cytosol)
   Genes: PP_0763 or PP_4549 or PP_4550

84. 3 hydroxyacyl Coa dehydratase   3R  3 hydroxynonanoyl CoA
   3 Hydroxynonanoyl CoA <-> H2O + Nona 2 enoyl CoA  (cytosol)
   Genes: PP_4552 or PP_4817

85. R hydroxy acyl CoA thioesterase  C90
   3 Hydroxynonanoyl CoA + H2O -> 3 hydroxynonanoic acid + Coenzyme A + H+  (cytosol)
   Genes: PP_4762

86. R 3 Hydroxyacid Acyl CoA Synthetase  C70
   3 hydroxyheptanoic acid + ATP C10H12N5O13P3 + Coenzyme A -> 3 Hydroxyheptanoyl CoA + AMP C10H12N5O7P + Diphosphate  (cytosol)
   Genes: PP_0763 or PP_4549 or PP_4550

87. 3 hydroxyacyl Coa dehydratase   3R  3 hydroxyheptanoyl CoA
   3 Hydroxyheptanoyl CoA <-> H2O + Hep 2 enoyl CoA  (cytosol)
   Genes: PP_4552 or PP_4817

88. R hydroxy acyl CoA thioesterase  C70
   3 Hydroxyheptanoyl CoA + H2O -> 3 hydroxyheptanoic acid + Coenzyme A + H+  (cytosol)
   Genes: PP_4762

89. R 3 Hydroxyacid Acyl CoA Synthetase  C50
   3 Hydroxypentanoic acid + ATP C10H12N5O13P3 + Coenzyme A -> 3 Hydroxpypentoyl CoA + AMP C10H12N5O7P + Diphosphate  (cytosol)
   Genes: PP_0763 or PP_4549 or PP_4550

90. 3 hydroxyacyl Coa dehydratase   3R  3 hydroxypentanoyl CoA
   3 Hydroxpypentoyl CoA <-> H2O + Pent-2-enoyl-CoA  (cytosol)
   Genes: PP_4552 or PP_4817

91. R hydroxy acyl CoA thioesterase  C50
   3 Hydroxpypentoyl CoA + H2O -> 3 Hydroxypentanoic acid + Coenzyme A + H+  (cytosol)
   Genes: PP_4762

92. R 3 Hydroxyacid Acyl CoA Synthetase  C40
   ATP C10H12N5O13P3 + (R)-3-Hydroxybutanoate + Coenzyme A -> (R)-3-Hydroxybutyryl-CoA + AMP C10H12N5O7P + Diphosphate  (cytosol)
   Genes: PP_0763 or PP_4549 or PP_4550

93. R 3 Hydroxyacid Acyl CoA Synthetase  C60
   3 hydroxyhexanoic acid + ATP C10H12N5O13P3 + Coenzyme A -> (R)-Hydroxyhexanoyl-CoA + AMP C10H12N5O7P + Diphosphate  (cytosol)
   Genes: PP_0763 or PP_4549 or PP_4550

94. 3 hydroxyacyl Coa dehydratase   3R  3 hydroxyhexanoyl CoA
   (R)-Hydroxyhexanoyl-CoA <-> H2O + Trans-Hex-2-enoyl-CoA  (cytosol)
   Genes: PP_4552 or PP_4817

95. R hydroxy acyl CoA thioesterase  C60
   (R)-Hydroxyhexanoyl-CoA + H2O -> 3 hydroxyhexanoic acid + Coenzyme A + H+  (cytosol)
   Genes: PP_4762

96. R 3 Hydroxyacid Acyl CoA Synthetase  C142
   3 hydroxy 5Z 8Z tetradecedienic acid + ATP C10H12N5O13P3 + Coenzyme A -> 3 hydroxy 5Z 8Z tetradecedienyl CoA + AMP C10H12N5O7P + Diphosphate  (cytosol)
   Genes: PP_0763 or PP_4549 or PP_4550

97. 3 hydroxyacyl Coa dehydratase   3R  3 hydroxy 5Z 8Z  tetradecedienyl CoA
   3 hydroxy 5Z 8Z tetradecedienyl CoA <-> H2O + Trans cis cis tetradec 2 5 8 trienoyl CoA  (cytosol)
   Genes: PP_4817

98. R hydroxy acyl CoA thioesterase  C142
   3 hydroxy 5Z 8Z tetradecedienyl CoA + H2O -> 3 hydroxy 5Z 8Z tetradecedienic acid + Coenzyme A + H+  (cytosol)
   Genes: PP_4762

99. R 3 Hydroxyacid Acyl CoA Synthetase  C141
   3 hydroxy 5Z tetradecenic acid + ATP C10H12N5O13P3 + Coenzyme A -> 3 hydroxy 5Z tetradecenyl CoA + AMP C10H12N5O7P + Diphosphate  (cytosol)
   Genes: PP_0763 or PP_4549 or PP_4550

100. 3 hydroxyacyl Coa dehydratase   3R  3 hydroxy  5Z  tetradecenyl CoA
   3 hydroxy 5Z tetradecenyl CoA <-> H2O + Trans cis tetradeca 2 5 dienoyl CoA  (cytosol)
   Genes: PP_4817

101. R hydroxy acyl CoA thioesterase  C141
   3 hydroxy 5Z tetradecenyl CoA + H2O -> 3 hydroxy 5Z tetradecenic acid + Coenzyme A + H+  (cytosol)
   Genes: PP_4762

102. R 3 Hydroxyacid Acyl CoA Synthetase  C141
   3 hydroxy cis myristol 7 en + ATP C10H12N5O13P3 + Coenzyme A -> (R)-3-hydroxy-cis-myristol-7-eoyl-CoA + AMP C10H12N5O7P + Diphosphate  (cytosol)
   Genes: PP_0763 or PP_4549 or PP_4550

103. 3 hydroxyacyl Coa dehydratase   3R  3 hydroxy  7Z  tetradecenyl CoA
   (R)-3-hydroxy-cis-myristol-7-eoyl-CoA <-> H2O + Trans cis tetradeca 2 7 dienoyl CoA  (cytosol)
   Genes: PP_4817

104. R hydroxy acyl CoA thioesterase  C141
   (R)-3-hydroxy-cis-myristol-7-eoyl-CoA + H2O -> 3 hydroxy cis myristol 7 en + Coenzyme A + H+  (cytosol)
   Genes: PP_4762

105. R 3 Hydroxyacid Acyl CoA Synthetase  C140
   3 Hydroxytetradecanoic acid + ATP C10H12N5O13P3 + Coenzyme A -> (R)-3-hydroxytetradecanoyl-coa + AMP C10H12N5O7P + Diphosphate  (cytosol)
   Genes: PP_0763 or PP_4549 or PP_4550

106. 3 hydroxyacyl Coa dehydratase   3R  3 hydroxytetradecanoyl CoA
   (R)-3-hydroxytetradecanoyl-coa <-> H2O + Trans-Tetradec-2-enoyl-CoA  (cytosol)
   Genes: PP_4817

107. R hydroxy acyl CoA thioesterase  C140
   (R)-3-hydroxytetradecanoyl-coa + H2O -> 3 Hydroxytetradecanoic acid + Coenzyme A + H+  (cytosol)
   Genes: PP_4762

108. R 3 Hydroxyacid Acyl CoA Synthetase  C121d6
   3 Hydroxydodecanoic 6 en acid + ATP C10H12N5O13P3 + Coenzyme A -> 3 hydroxy 6Z dodedecenyl CoA + AMP C10H12N5O7P + Diphosphate  (cytosol)
   Genes: PP_0763 or PP_4549 or PP_4550

109. 3 hydroxyacyl Coa dehydratase   R  3 hydroxy  6Z  dodedecenyl CoA
   3 hydroxy 6Z dodedecenyl CoA <-> Trans cis dodedec 2 6 dienoyl CoA + H2O  (cytosol)
   Genes: PP_4817

110. R hydroxy acyl CoA thioesterase  C121d6
   3 hydroxy 6Z dodedecenyl CoA + H2O -> 3 Hydroxydodecanoic 6 en acid + Coenzyme A + H+  (cytosol)
   Genes: PP_4762

111. R 3 Hydroxyacid Acyl CoA Synthetase  C121
   3 Hydroxydodecanoic 5 en acid + ATP C10H12N5O13P3 + Coenzyme A -> (R)-Hydroxydodecanoyl-5-en-CoA + AMP C10H12N5O7P + Diphosphate  (cytosol)
   Genes: PP_0763 or PP_4549 or PP_4550

112. 3 hydroxyacyl Coa dehydratase   3R  3 hydroxy  5Z  dodedecenyl CoA
   (R)-Hydroxydodecanoyl-5-en-CoA <-> Trans cis dodedeca 2 5 dienoyl CoA + H2O  (cytosol)
   Genes: PP_4817

113. R hydroxy acyl CoA thioesterase  C121
   (R)-Hydroxydodecanoyl-5-en-CoA + H2O -> 3 Hydroxydodecanoic 5 en acid + Coenzyme A + H+  (cytosol)
   Genes: PP_4762

114. R 3 Hydroxyacid Acyl CoA Synthetase  C120
   3 Hydroxydodecanoic acid + ATP C10H12N5O13P3 + Coenzyme A -> (R)-3-Hydroxydodecanoyl-CoA + AMP C10H12N5O7P + Diphosphate  (cytosol)
   Genes: PP_0763 or PP_4549 or PP_4550

115. 3 hydroxyacyl Coa dehydratase   3R  3 hydroxydodecanoyl CoA
   (R)-3-Hydroxydodecanoyl-CoA <-> Trans-Dodec-2-enoyl-CoA + H2O  (cytosol)
   Genes: PP_4817

116. R hydroxy acyl CoA thioesterase  C120
   (R)-3-Hydroxydodecanoyl-CoA + H2O -> 3 Hydroxydodecanoic acid + Coenzyme A + H+  (cytosol)
   Genes: PP_4762

117. R 3 Hydroxyacid Acyl CoA Synthetase  C101
   3 Hydroxy 4Z decenic acid + ATP C10H12N5O13P3 + Coenzyme A -> 3 Hydroxy 4Z decenoyl CoA + AMP C10H12N5O7P + Diphosphate  (cytosol)
   Genes: PP_0763 or PP_4549 or PP_4550

118. 3 hydroxyacyl Coa dehydratase   R  3 hydroxy  4Z  decenyl CoA
   3 Hydroxy 4Z decenoyl CoA <-> 2 trans 4 cis decadienoyl CoA + H2O  (cytosol)
   Genes: PP_4817

119. R hydroxy phenyl acyl CoA thioesterase  C101
   3 Hydroxy 4Z decenoyl CoA + H2O -> 3 Hydroxy 4Z decenic acid + Coenzyme A + H+  (cytosol)
   Genes: PP_4762

120. R 3 Hydroxyacid Acyl CoA Synthetase  C100
   3 hydroxydecanoic acid + ATP C10H12N5O13P3 + Coenzyme A -> (R)-Hydroxydecanoyl-CoA + AMP C10H12N5O7P + Diphosphate  (cytosol)
   Genes: PP_0763 or PP_4549 or PP_4550

121. 3 hydroxyacyl Coa dehydratase   3R  3 hydroxydecanoyl CoA
   (R)-Hydroxydecanoyl-CoA <-> Trans-Dec-2-enoyl-CoA + H2O  (cytosol)
   Genes: PP_4817

122. R hydroxy acyl CoA thioesterase  C100
   (R)-Hydroxydecanoyl-CoA + H2O -> 3 hydroxydecanoic acid + Coenzyme A + H+  (cytosol)
   Genes: PP_4762

123. R 3 Hydroxyacid Acyl CoA Synthetase  C80
   3 hydroxyoctanoic acid + ATP C10H12N5O13P3 + Coenzyme A -> (R)-Hydroxyoctanoyl-CoA + AMP C10H12N5O7P + Diphosphate  (cytosol)
   Genes: PP_0763 or PP_4549 or PP_4550

124. 3 hydroxyacyl Coa dehydratase   3R  3 hydroxyoctanoyl CoA
   (R)-Hydroxyoctanoyl-CoA <-> H2O + Trans-Oct-2-enoyl-CoA  (cytosol)
   Genes: PP_4552 or PP_4817

125. R hydroxy acyl CoA thioesterase  C80
   (R)-Hydroxyoctanoyl-CoA + H2O -> 3 hydroxyoctanoic acid + Coenzyme A + H+  (cytosol)
   Genes: PP_4762

126. 3 Hydroxy 4 Acetylthiobutanoyl CoA Hydrolase
   3 Hydroxy 4 acetylthiobutanyl CoA + H2O -> 3 Hydroxy 4 acetylthiobutanoic acid + Coenzyme A + H+  (cytosol)
   Genes: PP_4762

127. R 3 Hydroxyacid Acyl CoA Synthetase  C160
   3 Hydroxyhexadecanoic acid + ATP C10H12N5O13P3 + Coenzyme A -> 3 Hydroxyhexadecanoyl CoA + AMP C10H12N5O7P + Diphosphate  (cytosol)
   Genes: PP_0763 or PP_4549 or PP_4550

128. 3 hydroxyacyl Coa dehydratase   3R  3 hydroxyhexadecanoyl CoA
   3 Hydroxyhexadecanoyl CoA <-> H2O + Trans-Hexadec-2-enoyl-CoA  (cytosol)
   Genes: PP_4817

129. R hydroxy acyl CoA thioesterase  C160
   3 Hydroxyhexadecanoyl CoA + H2O -> 3 Hydroxyhexadecanoic acid + Coenzyme A + H+  (cytosol)
   Genes: PP_4762

Genes: PP_1408, PP_0763, PP_4549, PP_4550, PP_4762, PP_5004, PP_5003, PP_5005, PP_4552, PP_4817

Subsystem: PHAs Metabolism